Reactions with no subsystem in an organism or community that the file does not name (part 2 of 2)
Subsystem of . (ModelSEED/MicrobiomeNotebooks), a genome-scale metabolic model of an organism or community that the file does not name. It holds 245 reactions and 302 genes.

reaction | equation | compartment | EC | gene rule | PMID
rxn09359_c0: UDP-N-acetylmuramoyl-L-alanyl-D-gamma-glutamyl-meso-2,6-diaminopimelate-D-alanine L,D-carboxypeptidase | H2O + UDP-N-acetylmuramoyl-L-alanyl-D-gamma-glutamyl-meso-2,6-diaminopimelate-D-alanine <=> D-Alanine + UDP-N-acetylmuramoyl-L-alanyl-D-gamma-glutamyl-meso-2-6-diaminopimelate | cytosol | - | LIDFCI_21100 | -
rxn08890_c0: murein D,D-carboxypeptidase (murein5px4p) (periplasm) | H2O + two disacharide linked murein units, pentapeptide crosslinked tetrapeptide (A2pm->D-ala) (middle of chain) <=> D-Alanine + two disacharide linked murein units, tetrapeptide corsslinked tetrapeptide (A2pm->D-ala) (middle of chain) | cytosol | 3.4.16.4 | LIDFCI_18260 | -
rxn08895_c0: murein D,D-endopeptidase (murein4px4p) (periplasm) | H2O + two disacharide linked murein units, tetrapeptide corsslinked tetrapeptide (A2pm->D-ala) (middle of chain) <=> two linked disacharide tetrapeptide murein units (uncrosslinked, middle of chain) | cytosol | - | LIDFCI_18260 | -
rxn08306_c0: CDP-diacylglycerol synthetase (n-C12:0) | CTP + 1,2-didodecanoyl-sn-glycerol 3-phosphate => PPi + H+ + CDP-1,2-didodecanoylglycerol | cytosol | 2.7.7.41 | LIDFCI_02075 or LIDFCI_13845 | -
rxn05389_c0: 7-methyl-3-oxo-octanoyl-ACP:NADP+ oxidoreductase | NADPH + H+ + 7-methyl-3-oxo-octanoyl-ACP <=> NADP + 7-methyl-3-hydroxy-octanoyl-ACP | cytosol | 1.1.1.0 | LIDFCI_15085 | -
rxn05390_c0: 7-methyl-3-hydroxy-octanoyl-ACP hydro-lyase | 7-methyl-3-hydroxy-octanoyl-ACP <=> H2O + 7-methyl-trans-oct-2-enoyl-ACP | cytosol | 4.2.1.0 | LIDFCI_00980 | -
rxn05440_c0: 7-methyl-trans-oct-2-enoyl-ACP:NAD+ oxidoreductase (A-specific) | NADH + H+ + 7-methyl-trans-oct-2-enoyl-ACP => NAD + 7-methyl-octanoyl-ACP | cytosol | 1.3.1.0 | LIDFCI_00930 | -
rxn12643_c0: aminopeptidase | H2O + Ala-Leu => L-Alanine + L-Leucine | cytosol | 3.4.13.18 | LIDFCI_08910 or LIDFCI_20730 or LIDFCI_21290 or LIDFCI_21290 | -
rxn05251_c0: FACOAL170(anteiso) | ATP + CoA + fa12 => PPi + AMP + fa12coa | cytosol | 6.2.1.3 | LIDFCI_05775 or LIDFCI_08720 or LIDFCI_16500 or LIDFCI_20240 or LIDFCI_23045 | -
rxn05430_c0: 14-methyl-3-oxo-pentadecanoyl-ACP:NADP+ oxidoreductase | NADPH + H+ + 14-methyl-3-oxo-pentadecanoyl-ACP <=> NADP + 14-methyl-3-hydroxy-pentadecanoyl-ACP | cytosol | 1.1.1.0 | LIDFCI_15085 | -
rxn09176_c0: polyphosphate kinase | ATP + Phosphate <=> ADP + PPi | cytosol | 2.7.4.1 | LIDFCI_12970 | -
rxn03269_c0: dTDP-6-deoxy-L-mannose:NADP+ 4-oxidoreductase | NADP + GDP-L-rhamnose <=> NADPH + H+ + GDP-4-oxo-L-rhamnose | cytosol | 1.1.1.133 | LIDFCI_08410 or LIDFCI_08530 or LIDFCI_12160 | -
rxn05364_c0: 6-methyl-3-oxo-octanoyl-ACP:NADP+ oxidoreductase | NADPH + H+ + 6-methyl-3-oxo-octanoyl-ACP <=> NADP + 6-methyl-3-hydroxy-octanoyl-ACP | cytosol | 1.1.1.0 | LIDFCI_15085 | -
rxn09106_c0: phosphatidylglycerol phosphate phosphatase (n-C18:0) | H2O + Phosphatidylglycerophosphate dioctadecanoyl => Phosphate + H+ + Phosphatidylglycerol dioctadecanoyl | cytosol | 3.1.3.27 | LIDFCI_11340 | -
rxn09103_c0: phosphatidylglycerol phosphate phosphatase (n-C14:1) | H2O + Phosphatidylglycerophosphate ditetradec-7-enoyl => Phosphate + H+ + Phosphatidylglycerol ditetradec-7-enoyl | cytosol | 3.1.3.27 | LIDFCI_11340 | -
rxn10265_c0: isoheptadecanoyl-Phosphatidylglycerophosphate phosphohydrolase | H2O + Diisoheptadecanoylphosphatidylglycerophosphate => Phosphate + H+ + Diisoheptadecanoylphosphatidylglycerol | cytosol | 3.1.3.27 | LIDFCI_11340 | -
rxn08310_c0: CDP-diacylglycerol synthetase (n-C16:1) | CTP + 1,2-dihexadec-9-enoyl-sn-glycerol 3-phosphate => PPi + H+ + CDP-1,2-dihexadec-9-enoylglycerol | cytosol | 2.7.7.41 | LIDFCI_02075 or LIDFCI_13845 | -
rxn10224_c0: anteisopentadecanoyl-phosphatidate cytidylyltransferase | CTP + 1,2-dianteisopentadecanoyl-sn-glycerol 3-phosphate => PPi + H+ + CDP-1,2-dianteisopentadecanoylglycerol | cytosol | 2.7.7.41 | LIDFCI_02075 or LIDFCI_13845 | -
rxn05376_c0: 12-methyl-3-oxo-tetra-decanoyl-ACP:NADP+ oxidoreductase | NADPH + H+ + 12-methyl-3-oxo-tetra-decanoyl-ACP <=> NADP + 12-methyl-3-hydroxy-tetra-decanoyl-ACP | cytosol | 1.1.1.0 | LIDFCI_15085 | -
rxn05380_c0: 14-methyl-3-oxo-hexa-decanoyl-ACP:NADP+ oxidoreductase | NADPH + H+ + 14-methyl-3-oxo-hexa-decanoyl-ACP <=> NADP + 14-methyl-3-hydroxy-hexa-decanoyl-ACP | cytosol | 1.1.1.0 | LIDFCI_15085 | -
rxn05381_c0: 14-methyl-3-hydroxy-hexa-decanoyl-ACP hydro-lyase | 14-methyl-3-hydroxy-hexa-decanoyl-ACP <=> H2O + 14-methyl-trans-hexa-dec-2-enoyl-ACP | cytosol | 4.2.1.0 | LIDFCI_00980 | -
rxn05438_c0: 14-methyl-trans-hexa-dec-2-enoyl-ACP:NAD+ oxidoreductase (A-specific) | NADH + H+ + 14-methyl-trans-hexa-dec-2-enoyl-ACP => NAD + 14-methyl-hexa-decanoyl-ACP | cytosol | 1.3.1.0 | LIDFCI_00930 | -
rxn00137_c0: Adenosine 3',5'-bisphosphate 3'-phosphohydrolase | H2O + Adenosine 3-5-bisphosphate => Phosphate + AMP | cytosol | 3.1.3.7 | LIDFCI_05315 or LIDFCI_14140 | -
rxn00066_c0: NADH:hydrogen-peroxide oxidoreductase | NADH + H2O2 + H+ => 2 H2O + NAD | cytosol | 1.11.1.1 | LIDFCI_19895 and LIDFCI_19900 and LIDFCI_19900 | -
rxn09450_c0: fatty-acid--CoA ligase (hexadecenoate), peroxisomal | ATP + CoA + hexadecenoate => PPi + AMP + Hexadecenoyl-CoA | cytosol | - | LIDFCI_05775 or LIDFCI_08720 or LIDFCI_16500 or LIDFCI_20240 or LIDFCI_23045 | -
rxn08380_c0: 1-Deoxy-D-xylulose kinase | ATP + 1-Deoxy-D-xylulose => ADP + H+ + 1-deoxy-D-xylulose5-phosphate | cytosol | 2.7.1.- | LIDFCI_08110 | -
rxn05397_c0: 11-methyl-3-oxo-dodecanoyl-ACP:NADP+ oxidoreductase | NADPH + H+ + 11-methyl-3-oxo-dodecanoyl-ACP <=> NADP + 11-methyl-3-hydroxy-dodecanoyl-ACP | cytosol | 1.1.1.0 | LIDFCI_15085 | -
rxn05398_c0: 11-methyl-3-hydroxy-dodecanoyl-ACP hydro-lyase | 11-methyl-3-hydroxy-dodecanoyl-ACP <=> H2O + 11-methyl-trans-dodec-2-enoyl-ACP | cytosol | 4.2.1.0 | LIDFCI_00980 | -
rxn05442_c0: 11-methyl-trans-dodec-2-enoyl-ACP:NAD+ oxidoreductase (A-specific) | NADH + H+ + 11-methyl-trans-dodec-2-enoyl-ACP => NAD + 11-methyl-dodecanoyl-ACP | cytosol | 1.3.1.0 | LIDFCI_00930 | -
rxn05405_c0: 15-methyl-3-oxo-hexa-decanoyl-ACP:NADP+ oxidoreductase | NADPH + H+ + 15-methyl-3-oxo-hexa-decanoyl-ACP <=> NADP + 15-methyl-3-hydroxy-hexa-decanoyl-ACP | cytosol | 1.1.1.0 | LIDFCI_15085 | -
rxn05406_c0: 15-methyl-3-hydroxy-hexa-decanoyl-ACP hydro-lyase | 15-methyl-3-hydroxy-hexa-decanoyl-ACP <=> H2O + 15-methyl-trans-hexa-dec-2-enoyl-ACP | cytosol | 4.2.1.0 | LIDFCI_00980 | -
rxn05444_c0: 15-methyl-trans-hexa-dec-2-enoyl-ACP:NAD+ oxidoreductase (A-specific) | NADH + H+ + 15-methyl-trans-hexa-dec-2-enoyl-ACP => NAD + 15-methyl-hexa-decanoyl-ACP | cytosol | 1.3.1.0 | LIDFCI_00930 | -
rxn08089_c0: 1-octadec-7-enoyl-sn-glycerol 3-phosphate O-acyltransferase (n-C18:1) | H+ + Octadecenoyl-ACP + 1-octadec-11-enoyl-sn-glycerol 3-phosphate => ACP + 1,2-dioctadec-11-enoyl-sn-glycerol 3-phosphate | cytosol | 2.3.1.51 | LIDFCI_02070 or LIDFCI_04645 | -
rxn08312_c0: CDP-diacylglycerol synthetase (n-C18:1) | CTP + 1,2-dioctadec-11-enoyl-sn-glycerol 3-phosphate => PPi + H+ + CDP-1,2-dioctadec-11-enoylglycerol | cytosol | 2.7.7.41 | LIDFCI_02075 or LIDFCI_13845 | -
rxn10269_c0: anteisopentadecanoyl-Phosphatidylglycerophosphate phosphohydrolase | H2O + Dianteisopentadecanoylphosphatidylglycerophosphate => Phosphate + H+ + Dianteisopentadecanoylphosphatidylglycerol | cytosol | 3.1.3.27 | LIDFCI_11340 | -
rxn10221_c0: anteisoheptadecanoyl-phosphatidate cytidylyltransferase | CTP + 1,2-dianteisoheptadecanoyl-sn-glycerol 3-phosphate => PPi + H+ + CDP-1,2-dianteisoheptadecanoylglycerol | cytosol | 2.7.7.41 | LIDFCI_02075 or LIDFCI_13845 | -
rxn07979_c0: 3-hydroxyacyl-[acyl-carrier-protein] dehydratase (n-C18:0) | R-3-Hydroxyoctadecanoyl-acyl-carrierprotein- <=> H2O + trans-octadec-2-enoyl-[acyl-carrier protein] | cytosol | 4.2.1.61 | LIDFCI_00980 | -
rxn08396_c0: enoyl-[acyl-carrier-protein] reductase (NADH) (n-C18:0) | NADH + H+ + trans-octadec-2-enoyl-[acyl-carrier protein] <=> NAD + Octadecanoyl-ACP | cytosol | 1.3.1.9 | LIDFCI_00930 | -
rxn10266_c0: anteisoheptadecanoyl-Phosphatidylglycerophosphate phosphohydrolase | H2O + Dianteisoheptadecanoylphosphatidylglycerophosphate => Phosphate + H+ + Dianteisoheptadecanoylphosphatidylglycerol | cytosol | 3.1.3.27 | LIDFCI_11340 | -
rxn09996_c0: teichuronic acid (n=45), unlinked, GalNAc-GlcA repeated | 45 UDPglucuronate + 45 UDP-N-acetyl-D-galactosamine <=> 45 UDP + 45 UMP + teichuronic acid (GlcA + GalNac, 45 repeating unit) | cytosol | - | LIDFCI_06475 and (LIDFCI_09110 or LIDFCI_17230) | -
rxn02187_c0: 2-Acetolactate methylmutase | ALCTT <=> 2-Oxo-3-hydroxyisovalerate | cytosol | 5.4.99.3 | LIDFCI_03340 or LIDFCI_23705 | -
rxn09102_c0: phosphatidylglycerol phosphate phosphatase (n-C14:0) | H2O + Phosphatidylglycerophosphate ditetradecanoyl => Phosphate + H+ + Phosphatidylglycerol ditetradecanoyl | cytosol | 3.1.3.27 | LIDFCI_11340 | -
rxn05460_c0: 3-Oxooctodecanoyl-ACP:malonyl-[acyl-carrier-protein] C-acyltransferase (decarboxylating) | hexadecanoyl-acp + Malonyl-acyl-carrierprotein- => CO2 + ACP + 3-Oxooctodecanoyl-ACP | cytosol | 2.3.1.0 | LIDFCI_17315 | -
rxn05461_c0: 3-Hydroxyoctodecanoyl-ACP:NADP+ oxidoreductase | NADPH + H+ + 3-Oxooctodecanoyl-ACP <=> NADP + 3-Hydroxyoctodecanoyl-ACP | cytosol | 1.1.1.0 | LIDFCI_15085 or LIDFCI_15085 or LIDFCI_02275 or LIDFCI_02280 or LIDFCI_22875 | -
rxn05462_c0: trans-Octodec-2-enoyl-ACP hydro-lyase | 3-Hydroxyoctodecanoyl-ACP <=> H2O + trans-Octodec-2-enoyl-ACP | cytosol | 4.2.1.0 | LIDFCI_00980 | -
rxn05464_c0: trans-Octodec-2-enoyl-ACP:NAD+ oxidoreductase (A-specific) | NADH + H+ + trans-Octodec-2-enoyl-ACP => NAD + Octodecanoyl-ACP | cytosol | 1.3.1.0 | LIDFCI_00930 | -
rxn10313_c0: isopentadecanoyl-lipoteichoic acid synthesis (n=24), linked, N-acetylglucosamine substituted | 24 UDP-N-acetylglucosamine + Isopentadecanoyllipoteichoic acid (n=24), linked, unsubstituted <=> 24 UDP + Isopentadecanoyllipoteichoic acid (n=24), linked, N-acetyl-D-glucosamine | cytosol | 2.7.8.- | LIDFCI_16275 or LIDFCI_09090 | -
rxn05393_c0: 9-methyl-3-oxo-decanoyl-ACP:NADP+ oxidoreductase | NADPH + H+ + 9-methyl-3-oxo-decanoyl-ACP <=> NADP + 9-methyl-3-hydroxy-decanoyl-ACP | cytosol | 1.1.1.0 | LIDFCI_15085 | -
rxn05294_c0: DNA synthesis | 0.516638 dATP + 0.516638 dCTP + 0.516638 dGTP + 0.516638 TTP => DNA + 2.06655 PPi | cytosol | - | (LIDFCI_00815 or LIDFCI_00825 or LIDFCI_02695 or LIDFCI_02935 or LIDFCI_03265 or LIDFCI_03650 or LIDFCI_05150 or LIDFCI_06430 or LIDFCI_09060 or LIDFCI_14265 or LIDFCI_20280 or LIDFCI_22375 or LIDFCI_23140 or LIDFCI_24255) and LIDFCI_07635 and LIDFCI_11740 and LIDFCI_07530 and LIDFCI_22775 and LIDFCI_14265 and LIDFCI_10385 and LIDFCI_10830 and LIDFCI_20470 and LIDFCI_16975 and LIDFCI_23095 and LIDFCI_14905 and (LIDFCI_02510 or LIDFCI_05900 or LIDFCI_11210 or LIDFCI_24010 or LIDFCI_24055) and (LIDFCI_19780 or LIDFCI_22225) | -
rxn05247_c0: FACOAL140(ISO) | ATP + CoA + fa1 => PPi + AMP + fa1coa | cytosol | 6.2.1.3 | LIDFCI_05775 or LIDFCI_08720 or LIDFCI_16500 or LIDFCI_20240 or LIDFCI_23045 | -
rxn09101_c0: phosphatidylglycerol phosphate phosphatase (n-C14:0) | H2O + Phosphatidylglycerophosphate didodecanoyl => Phosphate + H+ + Phosphatidylglycerol didodecanoyl | cytosol | 3.1.3.27 | LIDFCI_11340 | -
rxn10267_c0: isotetradecanoyl-Phosphatidylglycerophosphate phosphohydrolase | H2O + Diisotetradecanoylphosphatidylglycerophosphate => Phosphate + H+ + Diisotetradecanoylphosphatidylglycerol | cytosol | 3.1.3.27 | LIDFCI_11340 | -
rxn08309_c0: CDP-diacylglycerol synthetase (n-C16:0) | CTP + 1,2-dihexadecanoyl-sn-glycerol 3-phosphate => PPi + H+ + CDP-1,2-dihexadecanoylglycerol | cytosol | 2.7.7.41 | LIDFCI_02075 or LIDFCI_13845 | -
rxn05441_c0: 9-methyl-trans-dec-2-enoyl-ACP:NAD+ oxidoreductase (A-specific) | NADH + H+ + 9-methyl-trans-dec-2-enoyl-ACP => NAD + 9-methyl-decanoyl-ACP | cytosol | 1.3.1.0 | LIDFCI_00930 | -
rxn03892_c0: PPTT | Isopentenyldiphosphate + pendp => PPi + H+ + all-trans-Hexaprenyl diphosphate | cytosol | 2.5.1.-, 2.5.1.33 | LIDFCI_17930 | -
rxn03891_c0: trans-hexaprenyltranstransferase | Isopentenyldiphosphate + all-trans-Hexaprenyl diphosphate => PPi + H+ + all-trans-Heptaprenyl diphosphate | cytosol | 2.5.1.-, 2.5.1.30 | LIDFCI_17930 | -
rxn12008_c0: rxn12008 | Isopentenyldiphosphate + all-trans-Heptaprenyl diphosphate => PPi + H+ + Farnesylfarnesylgeraniol | cytosol | 2.5.1.- | LIDFCI_17930 | -
rxn05445_c0: 4-methyl-trans-pent-2-enoyl-ACP:NAD+ oxidoreductase (A-specific) | NADH + H+ + 4-methyl-trans-pent-2-enoyl-ACP => NAD + 4-methyl-pentanoyl-ACP | cytosol | 1.3.1.0 | LIDFCI_00930 | -
rxn05449_c0: 12-methyl-trans-tridec-2-enoyl-ACP:NAD+ oxidoreductase (A-specific) | NADH + H+ + 12-methyl-trans-tridec-2-enoyl-ACP => NAD + 12-methyl-tridecanoyl-ACP | cytosol | 1.3.1.0 | LIDFCI_00930 | -
rxn00743_c0: Glycerone phosphate phosphohydrolase (alkaline optimum) | H2O + Glycerone-phosphate => Phosphate + Glycerone | cytosol | 3.1.3.1, 3.1.3.2 | LIDFCI_01720 or LIDFCI_14180 or LIDFCI_14185 or LIDFCI_15580 or LIDFCI_18615 | -
rxn05252_c0: FACOAL170(ISO) | ATP + CoA + fa11 => PPi + AMP + fa11coa | cytosol | 6.2.1.3 | LIDFCI_05775 or LIDFCI_08720 or LIDFCI_16500 or LIDFCI_20240 or LIDFCI_23045 | -
rxn10309_c0: stearoyl-lipoteichoic acid synthesis (n=24), linked, N-acetylglucosamine substituted | 24 UDP-N-acetylglucosamine + Stearoyllipoteichoic acid (n=24), linked, unsubstituted <=> 24 UDP + Stearoyllipoteichoic acid (n=24), linked, N-acetyl-D-glucosamine | cytosol | 2.7.8.- | LIDFCI_16275 or LIDFCI_09090 | -
rxn05249_c0: FACOAL150(ISO) | ATP + CoA + fa3 => PPi + AMP + fa3coa | cytosol | 6.2.1.3 | LIDFCI_05775 or LIDFCI_08720 or LIDFCI_16500 or LIDFCI_20240 or LIDFCI_23045 | -
rxn10223_c0: isopentadecanoyl-phosphatidate cytidylyltransferase | CTP + 1,2-diisopentadecanoyl-sn-glycerol 3-phosphate => PPi + H+ + CDP-1,2-diisopentadecanoylglycerol | cytosol | 2.7.7.41 | LIDFCI_02075 or LIDFCI_13845 | -
rxn01241_c0: Dihydrolipoamide:NAD+ oxidoreductase | NAD + Dihydrolipoamide <=> NADH + H+ + Lipoamide | cytosol | 1.8.1.4 | LIDFCI_18265 or LIDFCI_04795 or LIDFCI_11425 or LIDFCI_20455 | -
rxn10315_c0: isohexadecanoyl-lipoteichoic acid synthesis (n=24), linked, N-acetylglucosamine substituted | 24 UDP-N-acetylglucosamine + Isohexadecanoyllipoteichoic acid (n=24), linked, unsubstituted <=> 24 UDP + Isohexadecanoyllipoteichoic acid (n=24), linked, N-acetyl-D-glucosamine | cytosol | 2.7.8.- | LIDFCI_16275 or LIDFCI_09090 | -
rxn08898_c0: murein D,D-endopeptidase (murein4px4px4p) (periplasm) | H2O + three disacharide linked murein units (tetrapeptide crosslinked tetrapeptide (A2pm->D-ala) & tetrapeptide corsslinked tetrapeptide (A2pm->D-ala)) (middle of chain) <=> three disacharide linked murein units (tetrapeptide crosslinked tetrapeptide (A2pm->D-ala), one uncrosslinked tetrapaptide) (middle of chain) | cytosol | - | LIDFCI_18260 | -
rxn05414_c0: 6-methyl-3-oxo-heptanoyl-ACP:NADP+ oxidoreductase | NADPH + H+ + 6-methyl-3-oxo-heptanoyl-ACP <=> NADP + 6-methyl-3-hydroxy-heptanoyl-ACP | cytosol | 1.1.1.0 | LIDFCI_15085 | -
rxn05447_c0: 8-methyl-trans-non-2-enoyl-ACP:NAD+ oxidoreductase (A-specific) | NADH + H+ + 8-methyl-trans-non-2-enoyl-ACP => NAD + 8-methyl-nonanoyl-ACP | cytosol | 1.3.1.0 | LIDFCI_00930 | -
rxn03409_c0: Undecaprenyl-diphospho-N-acetylmuramoyl-(N-acetylglucosamine)- | ATP + NH3 + Undecaprenyl-diphospho-N-acetylmuramoyl--N-acetylglucosamine-L-ala-D-glu-meso-2-6-diaminopimeloyl-D-ala-D-ala => ADP + Phosphate + H+ + Undecaprenyl-diphospho-N-acetylmuramoyl-(N-acetylglucosamine)-L-alanyl-D-glutaminyl-meso-2,6-diaminopimeloyl-D-alanyl-D-alanine | cytosol | 6.3.1.2 | LIDFCI_08160 | -
rxn10199_c0: Peptidoglycan subunit synthesis | Undecaprenyl-diphospho-N-acetylmuramoyl--N-acetylglucosamine-L-ala-D-glu-meso-2-6-diaminopimeloyl-D-ala-D-ala + Peptidoglycan polymer (n-1 subunits) <=> Bactoprenyl diphosphate + Peptidoglycan polymer (n subunits) | cytosol | - | LIDFCI_04325 or LIDFCI_21275 | -
rxn05295_c0: mRNA synthesis | 0.400316 CTP + 0.645033 GTP + 0.432248 UTP + 0.524271 ATP => mRNA + 2.00187 PPi | cytosol | - | LIDFCI_20760 and LIDFCI_17995 and LIDFCI_23975 and (LIDFCI_20590 or LIDFCI_20595) and LIDFCI_10055 and LIDFCI_18080 and LIDFCI_17055 | -
rxn07977_c0: 3-hydroxyacyl-[acyl-carrier-protein] dehydratase (n-C14:1) | (R)-3-hydroxy-cis-myristol-7-eoyl-[acyl-carrier protein] <=> H2O + trans-3-cis-7-myristoleoyl-[acyl-carrier protein] | cytosol | 4.2.1.61 | LIDFCI_00980 | -
rxn05368_c0: 8-methyl-3-oxo-decanoyl-ACP:NADP+ oxidoreductase | NADPH + H+ + 8-methyl-3-oxo-decanoyl-ACP <=> NADP + 8-methyl-3-hydroxy-decanoyl-ACP | cytosol | 1.1.1.0 | LIDFCI_15085 | -
rxn00231_c0: Acetamide amidohydrolase | H2O + Acetamide => NH3 + Acetate | cytosol | 3.5.1.4 | LIDFCI_07750 | -
rxn05360_c0: 4-methyl-3-oxo-hexanoyl-ACP:NADP+ oxidoreductase | NADPH + H+ + 4-methyl-3-oxo-hexanoyl-ACP <=> NADP + 4-methyl-3-hydroxy-hexanoyl-ACP | cytosol | 1.1.1.0 | LIDFCI_15085 | -
rxn05361_c0: 4-methyl-3-hydroxy-hexanoyl-ACP hydro-lyase | 4-methyl-3-hydroxy-hexanoyl-ACP <=> H2O + 4-methyl-trans-hex-2-enoyl-ACP | cytosol | 4.2.1.0 | LIDFCI_00980 | -
rxn05433_c0: 4-methyl-trans-hex-2-enoyl-ACP:NAD+ oxidoreductase (A-specific) | NADH + H+ + 4-methyl-trans-hex-2-enoyl-ACP => NAD + 4-methyl-hexanoyl-ACP | cytosol | 1.3.1.0 | LIDFCI_00930 | -
rxn09104_c0: phosphatidylglycerol phosphate phosphatase (n-C16:0) | H2O + Phosphatidylglycerophosphate dihexadecanoyl => Phosphate + H+ + Phosphatidylglycerol dihexadecanoyl | cytosol | 3.1.3.27 | LIDFCI_11340 | -
rxn09107_c0: phosphatidylglycerol phosphate phosphatase (n-C18:1) | H2O + Phosphatidylglycerophosphate dioctadec-11-enoyl => Phosphate + H+ + Phosphatidylglycerol dioctadec-11-enoyl | cytosol | 3.1.3.27 | LIDFCI_11340 | -
rxn10308_c0: myristoyl-lipoteichoic acid synthesis (n=24), linked, N-acetylglucosamine substituted | 24 UDP-N-acetylglucosamine + Myristoyllipoteichoic acid (n=24), linked, unsubstituted <=> 24 UDP + Myristoyllipoteichoic acid (n=24), linked, N-acetyl-D-glucosamine | cytosol | 2.7.8.- | LIDFCI_16275 or LIDFCI_09090 | -
rxn06526_c0: protein-dithiol:NADP+ oxidoreductase | NADP + Protein dithiol <=> NADPH + H+ + Protein disulfide | cytosol | 1.8.1.8 | LIDFCI_04430 | -
rxn00950_c0: Cystathionine L-homocysteine-lyase (deaminating) | H2O + Cystathionine => NH3 + Pyruvate + Homocysteine | cytosol | 4.4.1.8 | LIDFCI_10585 or LIDFCI_13385 | -
rxn00460_c0: UTP:pyruvate 2-O-phosphotransferase | Pyruvate + UTP => UDP + Phosphoenolpyruvate + H+ | cytosol | 2.7.1.40 | LIDFCI_19620 | -
rxn00411_c0: CTP:pyruvate 2-O-phosphotransferase | Pyruvate + CTP => Phosphoenolpyruvate + H+ + CDP | cytosol | 2.7.1.40 | LIDFCI_19620 | -
rxn10268_c0: isopentadecanoyl-Phosphatidylglycerophosphate phosphohydrolase | H2O + Diisopentadecanoylphosphatidylglycerophosphate => Phosphate + H+ + Diisopentadecanoylphosphatidylglycerol | cytosol | 3.1.3.27 | LIDFCI_11340 | -
rxn08131_c0: 4-amino-2-methyl-5-phosphomethylpyrimidine synthetase | H2O + NAD + AIR <=> NADH + 2 Formate + 4 H+ + 4-Amino-5-phosphomethyl-2-methylpyrimidine | cytosol | - | LIDFCI_08845 | -
rxn10220_c0: isoheptadecanoyl-phosphatidate cytidylyltransferase | CTP + 1,2-diisoheptadecanoyl-sn-glycerol 3-phosphate => PPi + H+ + CDP-1,2-diisoheptadecanoylglycerol | cytosol | 2.7.7.41 | LIDFCI_02075 or LIDFCI_13845 | -
rxn05372_c0: 10-methyl-3-oxo-dodecanoyl-ACP:NADP+ oxidoreductase | NADPH + H+ + 10-methyl-3-oxo-dodecanoyl-ACP <=> NADP + 10-methyl-3-hydroxy-dodecanoyl-ACP | cytosol | 1.1.1.0 | LIDFCI_15085 | -
rxn05373_c0: 10-methyl-3-hydroxy-dodecanoyl-ACP hydro-lyase | 10-methyl-3-hydroxy-dodecanoyl-ACP <=> H2O + 10-methyl-trans-dodec-2-enoyl-ACP | cytosol | 4.2.1.0 | LIDFCI_00980 | -
rxn05436_c0: 10-methyl-trans-dodec-2-enoyl-ACP:NAD+ oxidoreductase (A-specific) | NADH + H+ + 10-methyl-trans-dodec-2-enoyl-ACP => NAD + 10-methyl-dodecanoyl-ACP | cytosol | 1.3.1.0 | LIDFCI_00930 | -
rxn05426_c0: 12-methyl-3-oxo-tridecanoyl-ACP:NADP+ oxidoreductase | NADPH + H+ + 12-methyl-3-oxo-tridecanoyl-ACP <=> NADP + 12-methyl-3-hydroxy-tridecanoyl-ACP | cytosol | 1.1.1.0 | LIDFCI_15085 | -
rxn10312_c0: isotetradecanoyl-lipoteichoic acid synthesis (n=24), linked, N-acetylglucosamine substituted | 24 UDP-N-acetylglucosamine + Isotetradecanoyllipoteichoic acid (n=24), linked, unsubstituted <=> 24 UDP + Isotetradecanoyllipoteichoic acid (n=24), linked, N-acetyl-D-glucosamine | cytosol | 2.7.8.- | LIDFCI_16275 or LIDFCI_09090 | -
rxn00104_c0: polyphosphate kinase | ATP + PPi + H+ <=> ADP + Triphosphate | cytosol | 2.7.4.1 | LIDFCI_12970 | -
rxn10052_c0: adenylate kinase (Inorganic triphosphate) | AMP + Triphosphate <=> ADP + PPi | cytosol | - | LIDFCI_01845 | -
rxn42230_c0: [c0] | 2 ATP + Reduced-Flavoproteins + 2 Cbi(II) <=> 3 H+ + 2 Triphosphate + 2 Adenosyl cobinamide + Oxidized-Flavoproteins | cytosol | 2.5.1.17 | LIDFCI_20335 | -
rxn09448_c0: fatty-acid--CoA ligase (octadecenoate) | ATP + CoA + octadecenoate => PPi + AMP + Octadecenoyl-CoA | cytosol | - | LIDFCI_05775 or LIDFCI_08720 or LIDFCI_16500 or LIDFCI_20240 or LIDFCI_23045 | -
rxn09014_c0: Nucleoside triphosphate pyrophosphorylase (dttp) | H2O + TTP => PPi + 2 H+ + dTMP | cytosol | 3.6.1.- | LIDFCI_01580 | -
rxn11663_c0: 4-(phosphonooxy)threonine:NAD oxidoreductase | NAD + 4-(Phosphonooxy)-threonine => NADH + CO2 + 3-Amino-2-oxopropyl phosphate | cytosol | 1.1.1.262 | LIDFCI_01775 | -
rxn14061_c0: trans,trans,cis-geranylgeranyl-diphosphate:isopentenyl-diphosphategeranylgeranylcistransferase | Isopentenyldiphosphate + trans,trans,cis-Geranylgeranyl diphosphate => PPi + H+ + ditrans,dicis-Pentaprenyl diphosphate | cytosol | 2.5.1.-, 2.5.1.31 | LIDFCI_15485 | -
rxn14333_c0: ditrans,dicis-pentaprenyl-diphosphate:isopentenyl-diphosphatepentaprenylcistransferase | Isopentenyldiphosphate + ditrans,dicis-Pentaprenyl diphosphate => PPi + H+ + ditrans,tricis-Hexaprenyl diphosphate | cytosol | 2.5.1.-, 2.5.1.31 | LIDFCI_15485 | -
rxn14334_c0: ditrans,tricis-hexaprenyl-diphosphate:isopentenyl-diphosphatehexaprenylcistransferase | Isopentenyldiphosphate + ditrans,tricis-Hexaprenyl diphosphate => PPi + H+ + ditrans,tetracis-Heptaprenyl diphosphate | cytosol | 2.5.1.-, 2.5.1.31 | LIDFCI_15485 | -
rxn14040_c0: ditrans,tetracis-heptaprenyl-diphosphate:isopentenyl-diphosphateheptaprenylcistransferase | Isopentenyldiphosphate + ditrans,tetracis-Heptaprenyl diphosphate => PPi + H+ + ditrans,pentacis-Octaprenyl diphosphate | cytosol | 2.5.1.-, 2.5.1.31 | LIDFCI_15485 | -
rxn14011_c0: ditrans,pentacis-octaprenyl-diphosphate:isopentenyl-diphosphateoctaprenylcistransferase | Isopentenyldiphosphate + ditrans,pentacis-Octaprenyl diphosphate => PPi + H+ + ditrans,hexacis-Nonaprenyl diphosphate | cytosol | 2.5.1.-, 2.5.1.31 | LIDFCI_15485 | -
rxn13957_c0: ditrans,hexacis-nonaprenyl-diphosphate:isopentenyl-diphosphatenonaprenylcistransferase | Isopentenyldiphosphate + ditrans,hexacis-Nonaprenyl diphosphate => PPi + H+ + all trans Decaprenyl diphosphate | cytosol | 2.5.1.-, 2.5.1.31 | LIDFCI_15485 | -
rxn05030_c0: di-trans,poly-cis-decaprenyl-diphosphate:isopentenyl-diphosphate undecaprenylcistransferase | Isopentenyldiphosphate + all trans Decaprenyl diphosphate => PPi + H+ + Bactoprenyl diphosphate | cytosol | 2.5.1.-, 2.5.1.31 | LIDFCI_15485 | -
sul00008_c0: sul00008_c | L-Lactate + DsrC-disulfide-form => DsrC-L-Cysteine + Pyruvate | cytosol | - | LIDFCI_02045 and LIDFCI_02040 | -
rxn04132_c0: rxn04132 | H2O + 5-Hydroxyisourate => CO2 + H+ + (R)-Allantoin | cytosol | - | - | -
rxn00064_c0: ATP aminohydrolase | H2O + ATP + H+ => NH3 + ITP | cytosol | 3.5.4.18 | - | -
rxn04133_c0: rxn04133 | H2O + 5-Hydroxyisourate => CO2 + H+ + Allantoin | cytosol | - | - | -
rxn23589_c0: RXN-13329 | NH3 + Glyoxalate => H2O + Iminoglycine | cytosol | - | - | -
rxn08502_e0: enterobactin Fe(III) binding (spontaneous) | Enterobactin + fe3 <=> Fe-enterochlin | extracellular | - | - | -
rxn05293_c0: 2C-methyl-D-erythritol 2,4 cyclodiphosphate dehydratase | NADH + H+ + 2-C-methyl-D-erythritol2-4-cyclodiphosphate => H2O + NAD + 1-Hydroxy-2-methyl-2-butenyl 4-diphosphate | cytosol | - | - | -
rxn05229_c0: NCAIR synthetase and NCAIR mutase | ATP + H2CO3 + AIR => ADP + Phosphate + H+ + 5'-Phosphoribosyl-4-carboxy-5-aminoimidazole | cytosol | - | - | -
rxn10598_c0: sulfoethylcysteine synthase | NADH + H+ + 2-(sulfomethyl)thiazolidine-4-carboxylic acid => NAD + sulfoethylcysteine | cytosol | - | - | -
rxn10499_c0: 7,8-didemethyl-8-hydroxy-5-deazariboflavin synthetase | H2O + 2 NADP + p-hydroxyphenylpyruvate + 4--1-D-Ribitylamino-5-aminouracil => 7,8-didemethyl-8-hydroxy-5-deazariboflavin + 2 NADPH + NH3 + 2 H+ + Oxalate | cytosol | - | - | -
rxn10436_c0: alpha-ketosubmerate:CoA ligase | Glycerate + Pimeloyl-CoA => 2-oxooctanedioic acid + H2O + Acetyl-CoA | cytosol | - | - | -
rxn09265_c0: Spermidine acetyltransferase (N8) | Acetyl-CoA + Spermidine => CoA + H+ + N8-Acetylspermidine | cytosol | 2.3.1.57 | LIDFCI_06685 | -
rxn06673_c0: Acetyl-CoA:carbon-dioxide ligase (ADP-forming) | Acetyl-CoA + Carboxybiotin-carboxyl-carrier protein => Malonyl-CoA + Holo-[carboxylase] | cytosol | 6.4.1.2 | (LIDFCI_10945 or LIDFCI_12735) and (LIDFCI_10945 or LIDFCI_12735) | -
rxn06672_c0: biotin-carboxyl-carrier-protein:carbon-dioxide ligase (ADP-forming) | ATP + H2CO3 + Holo-[carboxylase] => ADP + Phosphate + H+ + Carboxybiotin-carboxyl-carrier protein | cytosol | 6.3.4.14 | LIDFCI_12725 and (LIDFCI_10935 or LIDFCI_12730) | -
rxn01133_c0: Acetyl-CoA:maltose O-acetyltransferase | Acetyl-CoA + Maltose => CoA + Acetyl-maltose | cytosol | 2.3.1.79 | LIDFCI_10575 or LIDFCI_14585 | -
rxn10437_c0: alpha-ketosubmerate decarboxylase | H+ + 2-oxooctanedioic acid => CO2 + 7-oxoheptanoic acid | cytosol | - | - | -
rxn10420_c0: 2-phospho-L-lactate synthase | GTP + L-Lactate => GDP + H+ + 2-phospho-L-lactate | cytosol | - | - | -
rxn10567_c0: LPPG synthetase | 2-phospho-L-lactate + GTP => lactyl-(2)-diphospho-(5')-guanosine + PPi | cytosol | - | - | -
rxn08971_c0: NADH dehydrogenase (menaquinone-8 & 0 protons) | NADH + H+ + Menaquinone 8 => NAD + Menaquinol 8 | cytosol | 1.6.5.3 | LIDFCI_11400 or LIDFCI_21395 | -
rxn08527_c0: fumarate reductase | Fumarate + Menaquinol 8 <=> Succinate + Menaquinone 8 | cytosol | 1.3.99.1 | LIDFCI_19185 and LIDFCI_19190 | -
rxn08528_c0: fumarate reductase | Fumarate + 2-Demethylmenaquinol 8 <=> Succinate + 2-Demethylmenaquinone 8 | cytosol | 1.3.99.1 | LIDFCI_19185 and LIDFCI_19190 | -
rxn08976_c0: quinone reductase | NADH + H+ + 2-Demethylmenaquinone 8 => NAD + 2-Demethylmenaquinol 8 | cytosol | 1.6.5.2, 1.6.5.3 | LIDFCI_11400 or LIDFCI_21395 | -
rxn08336_c0: dihydroorotic acid (menaquinone-8) | S-Dihydroorotate + Menaquinone 8 => Orotate + Menaquinol 8 | cytosol | 1.3.3.1 | LIDFCI_07625 | -
rxn07193_c0: 3-(indol-3-yl)pyruvate:ferredoxin oxidoreductase (decarboxylating,CoA-indole-acetylating) | CoA + Indolepyruvate + Oxidizedferredoxin <=> CO2 + S-2-(Indol-3-yl)acetyl-CoA + Reducedferredoxin | cytosol | 1.2.7.8 | LIDFCI_05415 and LIDFCI_05410 | -
rxn05759_c0: hydrogen:ferredoxin oxidoreductase | 2 H+ + 2 Reducedferredoxin <=> 2 Oxidizedferredoxin + H2 | cytosol | 1.12.7.2, 1.12.99.- | LIDFCI_04015 | -